Pathway: Metabolic pathways - Jonesia denitrificans (part 6 of 6)
KEGG pathway jde01100
Organism: Jonesia denitrificans (Prokaryotes > Bacteria > Actinomycetota > Jonesia)
The steps and any description are KEGG's general ones. This genome's genes are matched to them by orthology.

Further reactions
- Maltodextrin <=> Maltose. Maltodextrin + H2O <=> Maltose (R11262, EC 3.2.1.1). Catalysed by alpha-amylase: Jden_1926, Jden_1927; maltose alpha-D-glucosyltransferase / alpha-amylase: Jden_1728.
- Maltose <=> D-Glucose. Maltose + H2O <=> 2 D-Glucose (R00028, EC 3.2.1.20). Catalysed by alpha-glucosidase: Jden_1524, Jden_1529.
- Maltose <=> alpha,alpha-Trehalose (R01557, EC 5.4.99.16). Catalysed by maltose alpha-D-glucosyltransferase / alpha-amylase: Jden_1728.
- Maltose <=> D-Glucose. Amylose + n D-Glucose <=> n Maltose (R05196, EC 2.4.1.25). Catalysed by 4-alpha-glucanotransferase: Jden_0941.
- Tetrahydrobiopterin <=> 7,8-Dihydrobiopterin. Tetrahydrobiopterin + NADP+ <=> 7,8-Dihydrobiopterin + NADPH + H+ (R11765, EC 1.5.1.3). Catalysed by dihydrofolate reductase: Jden_1031.
- Naringenin <=> Naringenin 7-O-beta-D-glucoside. Naringenin 7-O-beta-D-glucoside + H2O <=> Naringenin + beta-D-Glucose (R13081, EC 3.2.1.21). Catalysed by beta-glucosidase: Jden_0198, Jden_0471, Jden_0472, Jden_1770, Jden_2534; beta-glucosidase: Jden_1754, Jden_1879.
- (S)-4-Hydroxymandelonitrile <=> Dhurrin. Dhurrin + H2O <=> (S)-4-Hydroxymandelonitrile + beta-D-Glucose (R10035, EC 3.2.1.21). Catalysed by beta-glucosidase: Jden_0198, Jden_0471, Jden_0472, Jden_1770, Jden_2534; beta-glucosidase: Jden_1754, Jden_1879.
- Sphinganine 1-phosphate <=> Ethanolamine phosphate. Sphinganine 1-phosphate <=> Ethanolamine phosphate + Hexadecanal (R02464, EC 4.1.2.27). Catalysed by sphinganine-1-phosphate aldolase: Jden_1646.
- Reduced FMN <=> FMN. Reduced FMN + NADP+ <=> FMN + NADPH + H+ (R05706, EC 1.5.1.38). Catalysed by FMN reductase: Jden_1276.
- Propanoate <=> Propanoyl-CoA. ATP + Propanoate + CoA <=> AMP + Diphosphate + Propanoyl-CoA (R00925, EC 6.2.1.1). Catalysed by acetyl-CoA synthetase: Jden_2230.
- Propanoate <=> Propanoyl phosphate. ATP + Propanoate <=> ADP + Propanoyl phosphate (R01353, EC 2.7.2.1). Catalysed by acetate kinase: Jden_0642.
- D-Tagatose 6-phosphate <=> D-Tagatose 1,6-bisphosphate. D-Tagatose 6-phosphate + ATP <=> D-Tagatose 1,6-bisphosphate + ADP (R03236, EC 2.7.1.11). Catalysed by ATP-dependent phosphofructokinase / diphosphate-dependent phosphofructokinase: Jden_1228.
- myo-Inositol 4-phosphate <=> myo-Inositol. myo-Inositol 4-phosphate + H2O <=> myo-Inositol + Orthophosphate (R01186, EC 3.1.3.25). Catalysed by myo-inositol-1(or 4)-monophosphatase: Jden_1412.
- Glycerone <=> Glycerone phosphate. Phosphoenolpyruvate + Glycerone <=> Pyruvate + Glycerone phosphate (R01012, EC 2.7.1.121). Catalysed by phosphoenolpyruvate---glycerone phosphotransferase subunit DhaK: Jden_0972; phosphoenolpyruvate---glycerone phosphotransferase subunit DhaL: Jden_0973; phosphoenolpyruvate---glycerone phosphotransferase subunit DhaM: Jden_0974.
- 4-Aminobutyraldehyde <=> 4-Aminobutanoate. 4-Aminobutyraldehyde + NADP+ + H2O <=> 4-Aminobutanoate + NADPH + H+ (R01986, EC 1.2.1.3). Catalysed by aldehyde dehydrogenase (NAD+): Jden_1965.
- 4-Aminobutyraldehyde <=> 4-Aminobutanoate. 4-Aminobutyraldehyde + NAD+ + H2O <=> 4-Aminobutanoate + NADH + H+ (R02549, EC 1.2.1.3). Catalysed by aldehyde dehydrogenase (NAD+): Jden_1965.
- 3,4-Dihydroxymandelaldehyde <=> 3,4-Dihydroxyphenylethyleneglycol. 3,4-Dihydroxyphenylethyleneglycol + NAD+ <=> 3,4-Dihydroxymandelaldehyde + NADH + H+ (R04880, EC 1.1.1.1). Catalysed by acetaldehyde dehydrogenase / alcohol dehydrogenase: Jden_1798.
- D-Galactose <=> D-Tagatose (R13545, EC 5.3.1.4). Catalysed by L-arabinose isomerase: Jden_0498.
- UDP-L-arabinose <=> UDP-L-arabinofuranose (R09009, EC 5.4.99.9). Catalysed by UDP-galactopyranose mutase: Jden_2533.
- Arabinan <=> L-Arabinose. Arabinan + H2O <=> Arabinan + L-Arabinose (R01762, EC 3.2.1.55). Catalysed by alpha-L-arabinofuranosidase: Jden_0364, Jden_0515; arabinoxylan arabinofuranohydrolase: Jden_1928.
- Raffinose <=> Sucrose. Raffinose + H2O <=> D-Galactose + Sucrose (R01103, EC 3.2.1.22). Catalysed by alpha-galactosidase: Jden_0514, Jden_2479.
- Melibiose <=> D-Glucose. Melibiose + H2O <=> D-Galactose + D-Glucose (R01101, EC 3.2.1.22). Catalysed by alpha-galactosidase: Jden_0514, Jden_2479.
- D-Gal alpha 1->6D-Gal alpha 1->6D-Glucose <=> D-Galactose. D-Gal alpha 1->6D-Gal alpha 1->6D-Glucose + H2O <=> D-Galactose + Melibiose (R05549, EC 3.2.1.22). Catalysed by alpha-galactosidase: Jden_0514, Jden_2479.
- Raffinose <=> Stachyose. Stachyose + H2O <=> Raffinose + D-Galactose (R03634, EC 3.2.1.22). Catalysed by alpha-galactosidase: Jden_0514, Jden_2479.
- sn-Glycerol 3-phosphate <=> Glycerol. sn-Glycerol 3-phosphate + H2O <=> Glycerol + Orthophosphate (R00841, EC 3.1.3.21). Catalysed by glycerol-1-phosphatase: Jden_1122.
- sn-Glycerol 3-phosphate <=> Glycerone phosphate. sn-Glycerol 3-phosphate + NAD+ <=> Glycerone phosphate + NADH + H+ (R00842, EC 1.1.1.94). Catalysed by glycerol-3-phosphate dehydrogenase (NAD(P)+): Jden_1682.
- sn-Glycerol 3-phosphate <=> Glycerone phosphate. sn-Glycerol 3-phosphate + NADP+ <=> Glycerone phosphate + NADPH + H+ (R00844, EC 1.1.1.94). Catalysed by glycerol-3-phosphate dehydrogenase (NAD(P)+): Jden_1682.
- sn-Glycerol 3-phosphate <=> Glycerol. ATP + Glycerol <=> ADP + sn-Glycerol 3-phosphate (R00847, EC 2.7.1.30). Catalysed by glycerol kinase: Jden_0485.
- sn-Glycerol 3-phosphate <=> Glycerone phosphate. sn-Glycerol 3-phosphate + FAD <=> Glycerone phosphate + FADH2 (R00848, EC 1.1.5.3). Catalysed by glycerol-3-phosphate dehydrogenase: Jden_0487.
- N-Acetyl-D-glucosamine 6-phosphate <=> D-Glucosamine 6-phosphate. N-Acetyl-D-glucosamine 6-phosphate + H2O <=> D-Glucosamine 6-phosphate + Acetate (R02059, EC 3.5.1.25). Catalysed by N-acetylglucosamine-6-phosphate deacetylase: Jden_0226.
- Lactosylceramide <=> Globotriaosylceramide. H2O + Globotriaosylceramide <=> D-Galactose + Lactosylceramide (R05961, EC 3.2.1.22). Catalysed by alpha-galactosidase: Jden_0514, Jden_2479.
- Globotriaosylceramide <=> Globoside. H2O + Globoside <=> N-Acetyl-D-galactosamine + Globotriaosylceramide (R05963, EC 3.2.1.52). Catalysed by hexosaminidase: Jden_0232.
- GM3 <=> GM2. GM2 + H2O <=> GM3 + N-Acetyl-D-galactosamine (R06004, EC 3.2.1.52). Catalysed by hexosaminidase: Jden_0232.
- Pectate <=> 4-(4-Deoxy-alpha-D-gluc-4-enuronosyl)-D-galacturonate. Pectate <=> 4-(4-Deoxy-alpha-D-gluc-4-enuronosyl)-D-galacturonate + Pectate (R02361, EC 4.2.2.2). Catalysed by pectate lyase: Jden_0329.
- CDP-diacylglycerol <=> Phosphatidylglycerophosphate. CDP-diacylglycerol + sn-Glycerol 3-phosphate <=> CMP + Phosphatidylglycerophosphate (R01801, EC 2.7.8.5). Catalysed by CDP-diacylglycerol---glycerol-3-phosphate 3-phosphatidyltransferase: Jden_1035.
- CDP-diacylglycerol + Phosphatidylglycerol <=> Cardiolipin. Phosphatidylglycerol + CDP-diacylglycerol <=> Cardiolipin + CMP (R02030, EC 2.7.8.41). Catalysed by cardiolipin synthase (CMP-forming): Jden_1306.
- Cardiolipin <=> Phosphatidylglycerol. 2 Phosphatidylglycerol <=> Cardiolipin + Glycerol (R07390, EC 2.7.8.-). Catalysed by cardiolipin synthase A/B: Jden_1297.
- D-Glucose 6-phosphate <=> D-Glucose. ATP + D-Glucose <=> ADP + D-Glucose 6-phosphate (R00299, EC 2.7.1.2). Catalysed by glucokinase: Jden_0238, Jden_1441.
- D-Glucose 6-phosphate <=> D-Fructose 6-phosphate (R00771, EC 5.3.1.9). Catalysed by glucose-6-phosphate isomerase: Jden_0370.
- D-Glucose 6-phosphate <=> 1D-myo-Inositol 3-phosphate (R07324, EC 5.5.1.4). Catalysed by myo-inositol-1-phosphate synthase: Jden_2528.
- Lactosylceramide sulfate <=> Gangliotriaosylceramide-II3 sulfate. Gangliotriaosylceramide-II3 sulfate + H2O <=> Lactosylceramide sulfate + N-Acetyl-D-galactosamine (R12963, EC 3.2.1.52). Catalysed by hexosaminidase: Jden_0232.
- Cys-Gly <=> Glycine + L-Cysteine. Cys-Gly + H2O <=> L-Cysteine + Glycine (R00899, EC 3.4.11.1, 3.4.11.2). Catalysed by leucyl aminopeptidase: Jden_0809, Jden_1466; aminopeptidase N: Jden_0943, Jden_1627.
- R-S-Cysteinylglycine <=> S-Substituted L-cysteine. R-S-Cysteinylglycine + H2O <=> S-Substituted L-cysteine + Glycine (R04951, EC 3.4.11.1, 3.4.11.2). Catalysed by leucyl aminopeptidase: Jden_0809, Jden_1466; aminopeptidase N: Jden_0943, Jden_1627.
- Glutathione disulfide <=> Glutathione. Hydrogen peroxide + 2 Glutathione <=> Glutathione disulfide + 2 H2O (R00274, EC 1.11.1.9). Catalysed by glutathione peroxidase: Jden_2478.
- 4-Hydroxy-2-oxoglutarate <=> Glyoxylate. 4-Hydroxy-2-oxoglutarate <=> Pyruvate + Glyoxylate (R00470, EC 4.1.3.42). Catalysed by 2-dehydro-3-deoxyphosphogluconate aldolase / (4S)-4-hydroxy-2-oxoglutarate aldolase: Jden_2209.
- ITP <=> IMP. ITP + H2O <=> IMP + Diphosphate (R00720, EC 3.6.1.66). Catalysed by XTP/dITP diphosphohydrolase: Jden_0887.
- ITP <=> IDP. ATP + IDP <=> ADP + ITP (R00722, EC 2.7.4.6). Catalysed by nucleoside-diphosphate kinase: Jden_0976.
- Ethanol <=> Acetaldehyde. Ethanol + NADP+ <=> Acetaldehyde + NADPH + H+ (R00746, EC 1.1.1.2). Catalysed by alcohol dehydrogenase (NADP+): Jden_0114.
- Ethanol <=> Acetaldehyde. Ethanol + NAD+ <=> Acetaldehyde + NADH + H+ (R00754, EC 1.1.1.1). Catalysed by acetaldehyde dehydrogenase / alcohol dehydrogenase: Jden_1798.
- Dolichyl phosphate D-mannose <=> GDP-mannose + Dolichyl phosphate. GDP-mannose + Dolichyl phosphate <=> GDP + Dolichyl phosphate D-mannose (R01009, EC 2.4.1.83). Catalysed by dolichol-phosphate mannosyltransferase: Jden_1295.
- Butanal <=> Butanoyl-CoA. Butanal + CoA + NAD+ <=> Butanoyl-CoA + NADH + H+ (R01172, EC 1.2.1.10). Catalysed by acetaldehyde dehydrogenase / alcohol dehydrogenase: Jden_1798.
- O-Acetyl-L-homoserine <=> L-Homocysteine. O-Acetyl-L-homoserine + Hydrogen sulfide <=> L-Homocysteine + Acetate (R01287, EC 2.5.1.49). Catalysed by O-acetylhomoserine (thiol)-lyase: Jden_2111.
- 1,4-beta-D-Xylan <=> D-Xylose. D-Xylose + 1,4-beta-D-Xylan <=> 1,4-beta-D-Xylan + H2O (R01433, EC 3.2.1.37). Catalysed by xylan 1,4-beta-xylosidase: Jden_2398.
- D-Xylose <=> D-Xylulose (R01432, EC 5.3.1.5). Catalysed by xylose isomerase: Jden_0466.
- D-Xylose <=> Xylitol. Xylitol + Oxygen <=> D-Xylose + Hydrogen peroxide (R07152, EC 1.1.3.41). Catalysed by alditol oxidase: Jden_2461.
- Deoxycytidine <=> dCMP. dCMP + H2O <=> Deoxycytidine + Orthophosphate (R01664, EC 3.1.3.5). Catalysed by 5'-nucleotidase: Jden_0697; 5'-nucleotidase: Jden_2424.
- O-Acetyl-L-homoserine <=> L-Homoserine. Acetyl-CoA + L-Homoserine <=> CoA + O-Acetyl-L-homoserine (R01776, EC 2.3.1.31). Catalysed by homoserine O-acetyltransferase/O-succinyltransferase: Jden_2112.
- O-Acetyl-L-homoserine <=> L-Homocysteine. O-Acetyl-L-homoserine + Thiosulfate + Thioredoxin + H+ <=> L-Homocysteine + Sulfite + Thioredoxin disulfide + Acetate (R02026). Catalysed by cystathionine gamma-synthase: Jden_1681; O-acetylhomoserine (thiol)-lyase: Jden_2111.
- Imidazole-4-acetaldehyde <=> Imidazole-4-acetate. Imidazole-4-acetaldehyde + NAD+ + H2O <=> Imidazole-4-acetate + NADH + H+ (R04065, EC 1.2.1.3). Catalysed by aldehyde dehydrogenase (NAD+): Jden_1965.
- Mannitol <=> D-Mannitol 1-phosphate. D-Mannitol 1-phosphate + H2O <=> Mannitol + Orthophosphate (R02167, EC 3.1.3.22). Catalysed by mannitol-1-/sugar-/sorbitol-6-phosphatase: Jden_2195.
- Nicotinamide-beta-riboside <=> Nicotinamide. Nicotinamide-beta-riboside + Orthophosphate <=> Nicotinamide + alpha-D-Ribose 1-phosphate (R02294, EC 2.4.2.1). Catalysed by purine-nucleoside phosphorylase: Jden_0835.
- Nicotinamide-beta-riboside <=> Nicotinamide D-ribonucleotide. Nicotinamide D-ribonucleotide + H2O <=> Nicotinamide-beta-riboside + Orthophosphate (R02323, EC 3.1.3.5). Catalysed by 5'-nucleotidase: Jden_0697; 5'-nucleotidase: Jden_2424.
- Nicotinamide D-ribonucleotide <=> NAD+. ATP + Nicotinamide D-ribonucleotide <=> Diphosphate + NAD+ (R00137, EC 2.7.7.18). Catalysed by nicotinate-nucleotide adenylyltransferase: Jden_1643.
- Nicotinamide D-ribonucleotide <=> Nicotinate D-ribonucleotide. Nicotinamide D-ribonucleotide + H2O <=> Nicotinate D-ribonucleotide + Ammonia (R02322, EC 3.5.1.42). Catalysed by nicotinamide-nucleotide amidase: Jden_1036.
- Deoxycytidine <=> Deoxyuridine. Deoxycytidine + H2O <=> Deoxyuridine + Ammonia (R02485, EC 3.5.4.5). Catalysed by cytidine deaminase: Jden_0828.
- Deoxyuridine <=> dUMP. ATP + Deoxyuridine <=> ADP + dUMP (R02099, EC 2.7.1.21). Catalysed by thymidine kinase: Jden_1574.
- Deoxyuridine <=> dUMP. dUMP + H2O <=> Deoxyuridine + Orthophosphate (R02102, EC 3.1.3.5). Catalysed by 5'-nucleotidase: Jden_0697; 5'-nucleotidase: Jden_2424.
- Deoxyuridine <=> Uracil. Deoxyuridine + Orthophosphate <=> Uracil + 2-Deoxy-D-ribose 1-phosphate (R02484, EC 2.4.2.4, 2.4.2.1). Catalysed by thymidine phosphorylase: Jden_0829; purine-nucleoside phosphorylase: Jden_0835.
- beta-D-Fructose 6-phosphate <=> alpha-D-Glucose 6-phosphate. alpha-D-Glucose 6-phosphate <=> beta-D-Fructose 6-phosphate (R02740, EC 5.3.1.9). Catalysed by glucose-6-phosphate isomerase: Jden_0370.
- 2-Deoxy-D-ribose 5-phosphate <=> D-Glyceraldehyde 3-phosphate. 2-Deoxy-D-ribose 5-phosphate <=> D-Glyceraldehyde 3-phosphate + Acetaldehyde (R01066, EC 4.1.2.4). Catalysed by deoxyribose-phosphate aldolase: Jden_0832.
- 3-Oxoacyl-[acyl-carrier protein] <=> (3R)-3-Hydroxyacyl-[acyl-carrier protein]. (3R)-3-Hydroxyacyl-[acyl-carrier protein] + NADP+ <=> 3-Oxoacyl-[acyl-carrier protein] + NADPH + H+ (R02767, EC 1.1.1.100). Catalysed by 3-oxoacyl-[acyl-carrier protein] reductase: Jden_2379.
- UDP-N-acetylmuramoyl-L-alanine <=> UDP-N-acetylmuramoyl-L-alanyl-D-glutamate. ATP + UDP-N-acetylmuramoyl-L-alanine + D-Glutamate <=> ADP + Orthophosphate + UDP-N-acetylmuramoyl-L-alanyl-D-glutamate (R02783, EC 6.3.2.9). Catalysed by UDP-N-acetylmuramoylalanine--D-glutamate ligase: Jden_1072.
- UDP-N-acetylmuramoyl-L-alanyl-gamma-D-glutamyl-L-lysine <=> UDPMurNAc(oyl-L-Ala-D-gamma-Glu-L-Lys-D-Ala-D-Ala). ATP + UDP-N-acetylmuramoyl-L-alanyl-gamma-D-glutamyl-L-lysine + D-Alanyl-D-alanine <=> ADP + Orthophosphate + UDPMurNAc(oyl-L-Ala-D-gamma-Glu-L-Lys-D-Ala-D-Ala) (R04573, EC 6.3.2.10). Catalysed by UDP-N-acetylmuramoyl-tripeptide--D-alanyl-D-alanine ligase: Jden_1070.
- UDPMurNAc(oyl-L-Ala-D-gamma-Glu-L-Lys-D-Ala-D-Ala) <=> MurAc(oyl-L-Ala-D-gamma-Glu-L-Lys-D-Ala-D-Ala)-diphospho-undecaprenol. UDPMurNAc(oyl-L-Ala-D-gamma-Glu-L-Lys-D-Ala-D-Ala) + di-trans,poly-cis-Undecaprenyl phosphate <=> UMP + MurAc(oyl-L-Ala-D-gamma-Glu-L-Lys-D-Ala-D-Ala)-diphospho-undecaprenol (R05629, EC 2.7.8.13). Catalysed by phospho-N-acetylmuramoyl-pentapeptide-transferase: Jden_1071.
- MurAc(oyl-L-Ala-D-gamma-Glu-L-Lys-D-Ala-D-Ala)-diphospho-undecaprenol <=> Undecaprenyl-diphospho-N-acetylmuramoyl-(N-acetylglucosamine)-L-alanyl-gamma-D-glutamyl-L-lysyl-D-alanyl-D-alanine. MurAc(oyl-L-Ala-D-gamma-Glu-L-Lys-D-Ala-D-Ala)-diphospho-undecaprenol + UDP-N-acetyl-alpha-D-glucosamine <=> Undecaprenyl-diphospho-N-acetylmuramoyl-(N-acetylglucosamine)-L-alanyl-gamma-D-glutamyl-L-lysyl-D-alanyl-D-alanine + UDP (R05662, EC 2.4.1.227). Catalysed by UDP-N-acetylglucosamine--N-acetylmuramyl-(pentapeptide) pyrophosphoryl-undecaprenol N-acetylglucosamine transferase: Jden_1074.
- XTP <=> Xanthosine 5'-phosphate. XTP + H2O <=> Xanthosine 5'-phosphate + Diphosphate (R02720, EC 3.6.1.66). Catalysed by XTP/dITP diphosphohydrolase: Jden_0887.
- Pantetheine <=> Pantetheine 4'-phosphate. ATP + Pantetheine <=> ADP + Pantetheine 4'-phosphate (R02971, EC 2.7.1.33). Catalysed by type I pantothenate kinase: Jden_0622.
- 3-Mercaptolactate <=> Mercaptopyruvate. 3-Mercaptolactate + NAD+ <=> Mercaptopyruvate + NADH + H+ (R03104, EC 1.1.1.27). Catalysed by L-lactate dehydrogenase: Jden_1053.
- UDP-N-acetylmuramoyl-L-alanine <=> UDP-N-acetylmuramate. ATP + UDP-N-acetylmuramate + L-Alanine <=> ADP + Orthophosphate + UDP-N-acetylmuramoyl-L-alanine (R03193, EC 6.3.2.8). Catalysed by UDP-N-acetylmuramate--alanine ligase: Jden_1075.
- O-Acetyl-L-homoserine <=> L-Cystathionine. O-Acetyl-L-homoserine + L-Cysteine <=> L-Cystathionine + Acetate (R03217, EC 2.5.1.48). Catalysed by cystathionine gamma-synthase: Jden_1681.
- 4-Trimethylammoniobutanal <=> 4-Trimethylammoniobutanoate. 4-Trimethylammoniobutanal + NAD+ + H2O <=> 4-Trimethylammoniobutanoate + NADH + H+ (R03283, EC 1.2.1.3). Catalysed by aldehyde dehydrogenase (NAD+): Jden_1965.
- Carbamate <=> Carbamoyl phosphate. ATP + Carbamate <=> ADP + Carbamoyl phosphate (R01395, EC 6.3.5.5). Catalysed by carbamoyl-phosphate synthase large subunit: Jden_1321; carbamoyl-phosphate synthase small subunit: Jden_1322.
- D-Allose 6-phosphate <=> D-Allulose 6-phosphate (R09030, EC 5.3.1.6). Catalysed by ribose 5-phosphate isomerase B: Jden_0947.
- L-Selenocysteine <=> L-Alanine + Hydrogen selenide. L-Selenocysteine + Reduced acceptor <=> Hydrogen selenide + L-Alanine + Acceptor (R03599, EC 4.4.1.16). Catalysed by cysteine desulfurase / selenocysteine lyase: Jden_1144.
- Phylloquinone <=> Phylloquinol. Phylloquinone + NADH + H+ <=> Phylloquinol + NAD+ (R03816, EC 1.6.5.2). Catalysed by NAD(P)H dehydrogenase (quinone): Jden_2263; NAD(P)H dehydrogenase (quinone): Jden_0098.
- Glutaminyl-tRNA <=> L-Glutamyl-tRNA(Gln). Glutaminyl-tRNA + L-Glutamate + Orthophosphate + ADP <=> L-Glutamyl-tRNA(Gln) + L-Glutamine + ATP + H2O (R03905, EC 6.3.5.7). Catalysed by aspartyl-tRNA(Asn)/glutamyl-tRNA(Gln) amidotransferase subunit A: Jden_1714; aspartyl-tRNA(Asn)/glutamyl-tRNA(Gln) amidotransferase subunit B: Jden_1713; aspartyl-tRNA(Asn)/glutamyl-tRNA(Gln) amidotransferase subunit C: Jden_1715.
- Globoside <=> alpha-D-Galactosyl-(1->4)-beta-D-galactosyl-(1->4)-beta-D-glucosyl-(1<->1)-ceramide. alpha-D-Galactosyl-(1->4)-beta-D-galactosyl-(1->4)-beta-D-glucosyl-(1<->1)-ceramide + N-Acetyl-D-galactosamine <=> Globoside + H2O (R04184, EC 3.2.1.52). Catalysed by hexosaminidase: Jden_0232.
- alpha-D-Galactosyl-(1->4)-beta-D-galactosyl-(1->4)-beta-D-glucosyl-(1<->1)-ceramide <=> Lactosylceramide. alpha-D-Galactosyl-(1->4)-beta-D-galactosyl-(1->4)-beta-D-glucosyl-(1<->1)-ceramide + H2O <=> D-Galactose + Lactosylceramide (R03618, EC 3.2.1.22). Catalysed by alpha-galactosidase: Jden_0514, Jden_2479.
- N-Acetyl-D-galactosaminyl-(N-acetylneuraminyl)-D-galactosyl-D-glucosylceramide <=> GM3. N-Acetyl-D-galactosaminyl-(N-acetylneuraminyl)-D-galactosyl-D-glucosylceramide + H2O <=> GM3 + N-Acetyl-D-galactosamine (R04586, EC 3.2.1.52). Catalysed by hexosaminidase: Jden_0232.
- Phenylpropanoate <=> trans-Cinnamate. Phenylpropanoate + NAD+ <=> trans-Cinnamate + NADH + H+ (R02252, EC 1.3.1.31). Catalysed by 2-enoate reductase: Jden_1587.
- Phenylpropanoate <=> cis-3-(Carboxy-ethyl)-3,5-cyclo-hexadiene-1,2-diol. Phenylpropanoate + Oxygen + NADH + H+ <=> cis-3-(Carboxy-ethyl)-3,5-cyclo-hexadiene-1,2-diol + NAD+ (R06782, EC 1.14.12.19). Catalysed by 3-phenylpropionate/trans-cinnamate dioxygenase ferredoxin reductase component: Jden_0679; 3-phenylpropionate/trans-cinnamate dioxygenase ferredoxin component: Jden_1142.
- 5-Hydroxyindoleacetaldehyde <=> 5-Hydroxyindoleacetate. 5-Hydroxyindoleacetaldehyde + NAD+ + H2O <=> 5-Hydroxyindoleacetate + H+ + NADH (R04903, EC 1.2.1.3). Catalysed by aldehyde dehydrogenase (NAD+): Jden_1965.
- L-Selenocysteine <=> L-Selenocystathionine. O-Phosphorylhomoserine + L-Selenocysteine <=> L-Selenocystathionine + Orthophosphate (R04944, EC 2.5.1.48). Catalysed by cystathionine gamma-synthase: Jden_1681.
- L-Selenocystathionine <=> Selenohomocysteine. L-Selenocystathionine + H2O <=> Selenohomocysteine + Ammonia + Pyruvate (R04941, EC 4.4.1.13). Catalysed by cysteine-S-conjugate beta-lyase: Jden_2509.
- Selenohomocysteine <=> L-Selenomethionine. Selenohomocysteine + 5-Methyltetrahydropteroyltri-L-glutamate <=> L-Selenomethionine + Tetrahydropteroyltri-L-glutamate (R09365, EC 2.1.1.13, 2.1.1.14). Catalysed by 5-methyltetrahydrofolate--homocysteine methyltransferase: Jden_1418; 5-methyltetrahydropteroyltriglutamate--homocysteine methyltransferase: Jden_0189, Jden_0200.
- L-Selenomethionine <=> Selenomethionyl-tRNA(Met). ATP + L-Selenomethionine + tRNA(Met) <=> AMP + Diphosphate + Selenomethionyl-tRNA(Met) (R04773, EC 6.1.1.10). Catalysed by methionyl-tRNA synthetase: Jden_1957.
- L-Selenocysteine <=> L-Selenocystathionine. O-Succinyl-L-homoserine + L-Selenocysteine <=> L-Selenocystathionine + Succinate (R04946, EC 2.5.1.48). Catalysed by cystathionine gamma-synthase: Jden_1681.
- GA2 <=> Lactosylceramide. GA2 + H2O <=> Lactosylceramide + N-Acetyl-D-galactosamine (R03492, EC 3.2.1.52). Catalysed by hexosaminidase: Jden_0232.
- trans-3-Chloroacrylic acid <=> trans-3-Chloroallyl aldehyde. trans-3-Chloroallyl aldehyde + H2O <=> trans-3-Chloroacrylic acid + 2 H+ (R05237, EC 1.2.1.3). Catalysed by aldehyde dehydrogenase (NAD+): Jden_1965.
- trans-3-Chloroallyl aldehyde <=> trans-3-Chloro-2-propene-1-ol. trans-3-Chloro-2-propene-1-ol + NAD+ <=> trans-3-Chloroallyl aldehyde + NADH + H+ (R05233, EC 1.1.1.1). Catalysed by acetaldehyde dehydrogenase / alcohol dehydrogenase: Jden_1798.
- cis-3-Chloroacrylic acid <=> cis-3-Chloroallyl aldehyde. cis-3-Chloroallyl aldehyde + H2O <=> cis-3-Chloroacrylic acid + 2 H+ (R05238, EC 1.2.1.3). Catalysed by aldehyde dehydrogenase (NAD+): Jden_1965.
- cis-3-Chloroallyl aldehyde <=> cis-3-Chloro-2-propene-1-ol. cis-3-Chloro-2-propene-1-ol + NAD+ <=> cis-3-Chloroallyl aldehyde + NADH + H+ (R05234, EC 1.1.1.1). Catalysed by acetaldehyde dehydrogenase / alcohol dehydrogenase: Jden_1798.
- Chloroacetic acid <=> Chloroacetaldehyde. Chloroacetaldehyde + NAD+ + H2O <=> Chloroacetic acid + NADH + H+ (R05286, EC 1.2.1.3). Catalysed by aldehyde dehydrogenase (NAD+): Jden_1965.
- 4-Chlorocatechol <=> 5-Chloro-2-hydroxymuconic semialdehyde. 4-Chlorocatechol + Oxygen <=> 5-Chloro-2-hydroxymuconic semialdehyde (R05406, EC 1.13.11.2). Catalysed by catechol 2,3-dioxygenase: Jden_0306.
- (R)-Lipoate <=> Lipoyl-AMP. ATP + (R)-Lipoate <=> Diphosphate + Lipoyl-AMP (R07770, EC 6.3.1.20). Catalysed by lipoate---protein ligase: Jden_1701.
- Linamarin <=> Acetone cyanohydrin. Linamarin + H2O <=> Acetone cyanohydrin + beta-D-Glucose (R10040, EC 3.2.1.21). Catalysed by beta-glucosidase: Jden_0198, Jden_0471, Jden_0472, Jden_1770, Jden_2534; beta-glucosidase: Jden_1754, Jden_1879.
- (S)-2-Aminobutanoate <=> 2-Oxobutanoate. (S)-2-Aminobutanoate + 2-Oxoglutarate <=> 2-Oxobutanoate + L-Glutamate (R10991, EC 2.6.1.42). Catalysed by branched-chain amino acid aminotransferase: Jden_1383, Jden_1703.
- (R)-Lipoate <=> Enzyme N6-(lipoyl)lysine. ATP + (R)-Lipoate + [Lipoyl-carrier protein]-L-lysine <=> Protein N6-(lipoyl)lysine + AMP + Diphosphate (R11143, EC 6.3.1.20). Catalysed by lipoate---protein ligase: Jden_1701.
- (R)-Lipoate <=> Lipoylprotein. ATP + (R)-Lipoate + Glycine cleavage system H <=> Lipoylprotein + AMP + Diphosphate (R12433, EC 6.3.1.20). Catalysed by lipoate---protein ligase: Jden_1701.
- Dihydrolipoate <=> Dihydrolipoyl-AMP. ATP + Dihydrolipoate <=> Dihydrolipoyl-AMP + Diphosphate (R12434). Catalysed by lipoate---protein ligase: Jden_1701.
- Bilirubin <=> Biliverdin. Bilirubin + Oxidised coenzyme F420-(gamma-Glu)n <=> Biliverdin + Reduced coenzyme F420-(gamma-Glu)n (R12481, EC 1.3.98.-). Catalysed by F420H(2)-dependent biliverdin reductase: Jden_1087.
- Daidzin <=> Daidzein. Daidzin + H2O <=> Daidzein + beta-D-Glucose (R13051, EC 3.2.1.21). Catalysed by beta-glucosidase: Jden_0198, Jden_0471, Jden_0472, Jden_1770, Jden_2534; beta-glucosidase: Jden_1754, Jden_1879.
- Acyl-[acyl-carrier protein] + Malonyl-[acyl-carrier protein] <=> 3-Oxoacyl-[acyl-carrier protein] + CO2 + Acyl-carrier protein (R02768, EC 2.3.1.179). Catalysed by 3-oxoacyl-[acyl-carrier-protein] synthase II: Jden_1518.

Other genes on the map
- Jden_1780: ATP synthase F0, [K02108]
- Jden_1778: ATP synthase F0, [K02109]
- Jden_1779: ATP synthase F0, [K02110]
- Jden_1776: ATP synthase F1, alpha subunit [K02111; EC 7.1.2.2, 7.2.2.1]
- Jden_1774: ATP synthase F1, beta subunit [K02112; EC 7.1.2.2, 7.2.2.1]
- Jden_1777: ATP synthase F1, delta subunit [K02113]
- Jden_1773: H+transporting two-sector ATPase delta/epsilon subunit [K02114]
- Jden_1775: ATP synthase F1, gamma subunit [K02115]
- Jden_1452: cytochrome c oxidase, subunit I [K02274; EC 7.1.1.9]
- Jden_1453: cytochrome c oxidase, subunit II [K02275; EC 7.1.1.9]
- Jden_1446: cytochrome c oxidase subunit III [K02276; EC 7.1.1.9]
- Jden_0237: glucosamine-6-phosphate isomerase [K02564; EC 3.5.99.6]
- Jden_1068: Peptidoglycan glycosyltransferase [K03587; EC 3.4.16.4]
- Jden_1919: FAD-dependent pyridine nucleotide-disulphide oxidoreductase [K03885; EC 1.6.5.9]
- Jden_1447: cytochrome c class I [K03889; EC 7.1.1.8]
- Jden_1448: Rieske (2Fe-2S) domain protein [K03890; EC 7.1.1.8]
- Jden_1449: cytochrome b/b6 domain protein [K03891; EC 7.1.1.8]
- Jden_0172: Peptidoglycan glycosyltransferase [K05364]
- Jden_2108: D-alanyl-D-alanine carboxypeptidase/D-alanyl-D-alanine-endopeptidase [K07259; EC 3.4.16.4, 3.4.21.-]
- Jden_1762: N-acylglucosamine 2-epimerase [K18479; EC 5.3.1.31]
- Jden_1451: hypothetical protein [K27109; EC 7.1.1.9]

Modules complete in this genome
- Valine/isoleucine biosynthesis, pyruvate => valine / 2-oxobutanoate => isoleucine (M00019)
- Serine biosynthesis, glycerate-3P => serine (M00020)
- Cysteine biosynthesis, serine => cysteine (M00021)
- C10-C20 isoprenoid biosynthesis, bacteria (M00364)
- C10-C20 isoprenoid biosynthesis, archaea (M00365)
- Histidine biosynthesis, PRPP => histidine (M00026)
- Ornithine biosynthesis, glutamate => ornithine (M00028)
- De novo purine biosynthesis, PRPP + glutamine => IMP (M00048)
- Adenine ribonucleotide biosynthesis, IMP => ADP,ATP (M00049)
- Guanine ribonucleotide biosynthesis, IMP => GDP,GTP (M00050)
- Pyrimidine ribonucleotide biosynthesis, UMP => UDP/UTP,CDP/CTP (M00052)
- Deoxyribonucleotide biosynthesis, ADP/GDP/CDP/UDP => dATP/dGTP/dCTP/dUTP (M00053)
- beta-Oxidation, acyl-CoA synthesis (M00086)
- Glucuronate degradation, glucuronate => pyruvate + glyceraldehyde-3P (M00061)
- NADH:quinone oxidoreductase, prokaryotes (M00144)
- Succinate dehydrogenase, prokaryotes (M00149)
- Citrate cycle, first carbon oxidation, oxaloacetate => 2-oxoglutarate (M00010)
- Citrate cycle, second carbon oxidation, 2-oxoglutarate => oxaloacetate (M00011)
- Glycolysis, core module involving three-carbon compounds (M00002)
- Pentose phosphate pathway (Pentose phosphate cycle) (M00004)
- PRPP biosynthesis, ribose-5P => PRPP (M00005)
- Pentose phosphate pathway, oxidative phase, glucose-6P => ribulose-5P (M00006)
- Glycolysis (Embden-Meyerhof pathway), glucose => pyruvate (M00001)
- NAD biosynthesis, aspartate => quinolinate => NAD (M00115)
- Pentose phosphate pathway, non-oxidative phase, fructose-6P => ribose-5P (M00007)
- Citrate cycle (TCA cycle, Krebs cycle) (M00009)
- Proline biosynthesis, glutamate => proline (M00015)
- Lysine biosynthesis, succinyl-DAP pathway, aspartate => lysine (M00016)
- Methionine biosynthesis, aspartate => homoserine => methionine (M00017)
- Threonine biosynthesis, aspartate => homoserine => threonine (M00018)
- Coenzyme A biosynthesis, pantothenate => CoA (M00120)
- Cytochrome bc1 complex respiratory unit (M00151)
- Cytochrome c oxidase, prokaryotes (M00155)
- UDP-Glc biosynthesis, Glc => UDP-Glc (M00549)
- Galactose degradation, Leloir pathway, galactose => alpha-D-glucose-1P (M00632)
- UDP-Gal biosynthesis, Gal => UDP-Gal (M00554)
- Dissimilatory nitrate reduction, nitrate => ammonia (M00530)
- Isoleucine biosynthesis, threonine => 2-oxobutanoate => isoleucine (M00570)
- F-type ATPase, prokaryotes and chloroplasts (M00157)
- Phosphate acetyltransferase-acetate kinase pathway, acetyl-CoA => acetate (M00579)
- Pyruvate oxidation, pyruvate => acetyl-CoA (M00307)
- Arginine biosynthesis, ornithine => arginine (M00844)
- Siroheme biosynthesis, glutamyl-tRNA => siroheme (M00846)
- Lipoic acid biosynthesis, plants and bacteria, octanoyl-ACP => dihydrolipoyl-E2/H (M00881)
- Pyrimidine deoxyribonucleotide biosynthesis, UDP => dTTP (M00938)
- Heme biosynthesis, bacteria, glutamyl-tRNA => coproporphyrin III => heme (M00926)
- UDP-GlcNAc biosynthesis, prokaryotes, Fru-6P => UDP-GlcNAc (M00909)
- Pyridoxal phosphate biosynthesis, R5P + glyceraldehyde-3P + glutamine => pyridoxal-P (M00916)
- Thiamine salvage pathway, HMP/HET => TMP (M00899)
- UDP-MurNAc biosynthesis, Fru-6P => UDP-MurNAc (M00995)
- UDP-Galf biosynthesis, UDP-Glc => UDP-Galf (M01004)
- GDP-Man biosynthesis, Fru-6P => GDP-Man (M01000)

Related pathways
- Glycolysis / Gluconeogenesis; Citrate cycle (TCA cycle); Pentose phosphate pathway; Pentose and glucuronate interconversions; Fructose and mannose metabolism; Galactose metabolism; Ascorbate and aldarate metabolism; Fatty acid biosynthesis; Fatty acid degradation; Mycolic acid biosynthesis; Ubiquinone and other terpenoid-quinone biosynthesis; Oxidative phosphorylation; Arginine biosynthesis; Purine metabolism; Pyrimidine metabolism; Alanine, aspartate and glutamate metabolism; Glycine, serine and threonine metabolism; Monobactam biosynthesis; Cysteine and methionine metabolism; Valine, leucine and isoleucine degradation; Valine, leucine and isoleucine biosynthesis; Lysine biosynthesis; Lysine degradation; Arginine and proline metabolism; Carbapenem biosynthesis; Histidine metabolism; Tyrosine metabolism; Phenylalanine metabolism; Benzoate degradation; Tryptophan metabolism; Phenylalanine, tyrosine and tryptophan biosynthesis; Novobiocin biosynthesis; beta-Alanine metabolism; Taurine and hypotaurine metabolism; Selenocompound metabolism; Cyanoamino acid metabolism; D-Amino acid metabolism; Glutathione metabolism; Starch and sucrose metabolism; Other glycan degradation; Other types of O-glycan biosynthesis; Mannose type O-glycan biosynthesis; Amino sugar and nucleotide sugar metabolism; Streptomycin biosynthesis; Acarbose and validamycin biosynthesis; O-Antigen nucleotide sugar biosynthesis; O-Antigen repeat unit biosynthesis; Exopolysaccharide biosynthesis; Peptidoglycan biosynthesis; Teichoic acid biosynthesis; Glycerolipid metabolism; Inositol phosphate metabolism; Glycerophospholipid metabolism; alpha-Linolenic acid metabolism; Sphingolipid metabolism; Pyruvate metabolism; Xylene degradation; Chloroalkane and chloroalkene degradation; Naphthalene degradation; Glyoxylate and dicarboxylate metabolism; Propanoate metabolism; Butanoate metabolism; C5-Branched dibasic acid metabolism; One carbon pool by folate; Methane metabolism; Carbon fixation by Calvin cycle; Other carbon fixation pathways; Thiamine metabolism; Riboflavin metabolism; Vitamin B6 metabolism; Nicotinate and nicotinamide metabolism; Pantothenate and CoA biosynthesis; Biotin metabolism; Lipoic acid metabolism; Folate biosynthesis; Porphyrin metabolism; Terpenoid backbone biosynthesis; Carotenoid biosynthesis; Pinene, camphor and geraniol degradation; Nitrogen metabolism; Sulfur metabolism; Degradation of flavonoids; Biosynthesis of various antibiotics; Biosynthesis of various plant secondary metabolites; Biosynthesis of unsaturated fatty acids
